Arginine and proline metabolism in Pediococcus pentosaceus ATCC 25745
Subsystem of AGORA 1.03 Pediococcus pentosaceus ATCC 25745, a genome-scale metabolic model of Pediococcus pentosaceus ATCC 25745. It holds 13 reactions and 13 genes.

reaction | equation | compartment | EC | gene rule | PMID
1-Pyrroline-4-hydroxy-2-carboxylate aminohydrolase (decyclizing) | 1-Pyrroline-4-hydroxy-2-carboxylate + H2O + H+ ⇌ 2,5-Dioxopentanoate + Ammonium | cytosol | - | g.647.peg.947 | -
Agmantine deiminase | agmatinium(2+) + H2O → N-Carbamoylputrescine + Ammonium | cytosol | - | g.647.peg.168 or g.647.peg.485 | -
Arginine deiminase | L-argininium(1+) + H2O → L-citrulline + Ammonium | cytosol | - | g.647.peg.158 or g.647.peg.158 | -
Carbamate kinase | ATP + CO2 + Ammonium → ADP + Carbamoyl phosphate + 2 H+ | cytosol | - | g.647.peg.776 or g.647.peg.678 | -
N-acetylornithine carbamoyltransferase | N(2)-acetyl-L-ornithine + Carbamoyl phosphate → N-Acetyl-L-citrulline + phosphate | cytosol | - | 278197.10.peg.1437 | -
L-Erythro-4-Hydroxyglutamate:2-Oxoglutarate Aminotransferase | 2-Oxoglutarate + erythro-4-hydroxy-L-glutamate(1-) → 4-hydroxy-2-oxoglutarate(2-) + L-glutamate(1-) | cytosol | 2.6.1.23 | g.647.peg.28 | -
ornithine transacetylase | N(2)-acetyl-L-ornithine + L-glutamate(1-) ⇌ N-acetyl-L-glutamate(2-) + Ornithine | cytosol | 2.3.1.35 | 278197.10.peg.99 | -
gamma-glutamyl-gamma aminobutyric acid dehydrogenase | gamma-glutamyl-gamma-butyraldehyde + H2O + NADP+ ⇌ gamma-glutamyl-gamma aminobutyric acid + 2 H+ + NADPH | cytosol | 1.2.1.- | g.647.peg.320 | -
Gamma-glutamyl-gamma aminobutyric acid dehydrogenase, NAD | gamma-glutamyl-gamma-butyraldehyde + H2O + NAD+ ⇌ gamma-glutamyl-gamma aminobutyric acid + 2 H+ + NADH | cytosol | - | g.647.peg.320 | -
methylthioadenosine nucleosidase | 5-Methylthioadenosine + H2O → 5-Methylthio-D-ribose + Adenine | cytosol | 3.2.2.16, 3.2.2.9 | g.647.peg.89 and g.647.peg.89 | -
L-ProlineNADP+ 5-oxidoreductase | NADP+ + L-proline ⇌ 1-Pyrroline-5-carboxylate + 2 H+ + NADPH | cytosol | - | 278197.10.peg.1347 | -
L-ProlineNAD+ 5-Oxidoreductase | NAD+ + L-proline → 1-Pyrroline-5-carboxylate + 2 H+ + NADH | cytosol | 1.5.1.2, 1.5.99.8 | g.647.peg.163 | -
Succinylarginine dihydrolase | 2 H2O + 2 H+ + N2-Succinyl-L-arginine → CO2 + 2 Ammonium + N2-Succinyl-L-ornithine | cytosol | 3.5.3.23 | g.647.peg.158 | -

Genes: g.647.peg.947, 278197.10.peg.1437, g.647.peg.168, g.647.peg.485, g.647.peg.158, g.647.peg.776, g.647.peg.678, g.647.peg.28, g.647.peg.320, g.647.peg.89, 278197.10.peg.99, 278197.10.peg.1347, g.647.peg.163